Biosynthesis of ansamycins in Francisella tularensis subsp. novicida (strain U112)
Subsystem of Path2Models BMID000000141517, a genome-scale metabolic model of Francisella tularensis subsp. novicida (strain U112). It holds 1 reaction and 1 gene.
The model assigns no subsystems; reactions are grouped by the KEGG pathway of their KEGG reaction, so a group may be only a fragment of its pathway. Arrows are two-way because the pipeline did not curate directions.

- sedoheptulose 7-phosphate(2-) + 1-deoxy-1-imino-D-erythrose 4-phosphate ⇌ 3-amino-3-deoxy-D-fructose 6-phosphate + D-ribose 5-phosphate in the intracellular. sedoheptulose-7-phosphate:D-glyceraldehyde-3-phosphate glycolaldehydetransferase (EC 2.2.1.-, 2.2.1.1), encoded by FTN_1333. KEGG R06590.